Glycerolipid metabolism in Kribbella flavida DSM 17836
Subsystem of KBase model GCF_000024345.1, a genome-scale metabolic model of Kribbella flavida DSM 17836. It holds 3 reactions and 12 genes.
The model file names no subsystems; reactions are grouped by the subsystem or pathway that their identifiers have in BiGG, VMH, KEGG or MetaCyc, so a group may be only a fragment of its pathway.

- ATP + Glycerol ⇌ ADP + H+ + Glycerol-3-phosphate in the cytosol. ATP:glycerol 3-phosphotransferase (EC 2.7.1.30), encoded by KFLA_RS15860 and KFLA_RS15835.
- NAD + Glycerol ⇌ NADH + H+ + D-Glyceraldehyde in the cytosol. Glycerol:NAD+ oxidoreductase (EC 1.1.1.-, 1.1.1.1, 1.1.1.21), encoded by KFLA_RS25745 and KFLA_RS34915 and KFLA_RS19645 and KFLA_RS06070.
- H2O + NAD + D-Glyceraldehyde → NADH + 2 H+ + Glycerate in the cytosol. D-Glyceraldehyde:NAD+ oxidoreductase (EC 1.2.1.3), encoded by KFLA_RS06835 and KFLA_RS23045 and KFLA_RS29880 and KFLA_RS06840 and KFLA_RS33830 and KFLA_RS20745.

Genes: KFLA_RS15860, KFLA_RS15835, KFLA_RS25745, KFLA_RS34915, KFLA_RS19645, KFLA_RS06070, KFLA_RS06835, KFLA_RS23045, KFLA_RS29880, KFLA_RS06840, KFLA_RS33830, KFLA_RS20745